CDP-6-deoxy-D-gulose biosynthesis in Phycisphaera mikurensis
Subsystem of Phycisphaera-mikurensis (paromita98/RECONSTRUCTION-OF-GENOME-SCALE-METABOLIC-MODEL), a genome-scale metabolic model of Phycisphaera mikurensis. It holds 5 reactions and 1 gene.

1. alpha-D-Glucose 1-phosphate 1,6-phosphomutase (rxn00704_c0), EC 5.4.2.2, 2.7.5.1
   Glucose-1-phosphate ⇌ D-glucose-6-phosphate  (cytosol)
   Genes: NC_017080_1_632109_633446

2. D-Ribose 1,5-phosphomutase (rxn00778_c0), EC 5.4.2.2, 2.7.5.1
   Ribose 1-phosphate ⇌ ribose-5-phosphate  (cytosol)
   Genes: NC_017080_1_632109_633446

3. alpha-D-Hexose 1-phosphate 1,6-phosphomutase (rxn02379_c0), EC 5.4.2.2, 2.7.5.1
   alpha-D-Hexose 1-phosphate ⇌ alpha-D-Hexose 6-phosphate  (cytosol)
   Genes: NC_017080_1_632109_633446

4. alpha-D-glucose 1,6-phosphomutase (rxn12204_c0), EC 5.4.2.2, 2.7.5.1
   Glucose-1-phosphate ⇌ beta-D-Glucose 6-phosphate  (cytosol)
   Genes: NC_017080_1_632109_633446

5. D-Ribose 1,5-phosphomutase (rxn15115_c0), EC 5.4.2.2, 2.7.5.1
   Ribose 1-phosphate ⇌ alpha-D-Ribose 5-phosphate  (cytosol)
   Genes: NC_017080_1_632109_633446